Organism: Saccharomyces cerevisiae S288C
Source: YMDB

Reactions of these enzymes among the pathway's metabolites:
1. PA(12:0/14:1(9Z)) + Hydrogen Ion + Cytidine triphosphate => Pyrophosphate + CDP-DG(12:0/14:1(9Z)); enzyme: Phosphatidate cytidylyltransferase (CDS1), Phosphatidate cytidylyltransferase, mitochondrial (TAM41)
2. CDP-DG(12:0/14:1(9Z)) + Glycerol 3-phosphate => PGP(16:0/16:0) + Hydrogen Ion + Cytidine monophosphate; enzyme: CDP-diacylglycerol--glycerol-3-phosphate 3-phosphatidyltransferase (PGS1)
3. PGP(16:0/16:0) + water => phosphate + PG(16:0/16:0); enzyme: Phosphatidylglycerophosphatase GEP4, mitochondrial (GEP4)
4. PG(16:0/16:0) + CDP-DG(14:1(11Z)/26:1(9Z)) => Cytidine monophosphate + Hydrogen Ion + CL(12:0/14:1(9Z)/14:1(11Z)/26:1(9Z)); enzyme: Cardiolipin synthase (CRD1)
5. CL(12:0/14:1(9Z)/14:1(11Z)/26:1(9Z)) => 1-MLCL(0:0/16:0/16:0/16:0); enzyme: Cld1p (N1P9W4)
6. 2-MLCL(16:0/16:0/16:0/0:0) => CL(12:0/14:1(9Z)/14:1(11Z)/26:1(9Z)); enzyme: Taz1p (N1NWI7)

Proteins:
Probable 1-acyl-sn-glycerol-3-phosphate acyltransferase (SLC1, YDL052C, P33333); Glycerol-3-phosphate O-acyltransferase 1 (GPT1, YBL011W, P32784); Glycerol-3-phosphate O-acyltransferase 2 (GPT2, YKR067W, P36148); Lysophospholipid acyltransferase (ALE1, YOR175C, Q08548); CDP-diacylglycerol--glycerol-3-phosphate 3-phosphatidyltransferase (PGS1, YCL004W, P25578); Phosphatidate cytidylyltransferase (CDS1, YBR029C, P38221); Cardiolipin synthase (CRD1, YDL142C, Q07560); Lipase 5 (TGL5, YOR081C, Q12043); Lipase 4 (TGL4, YKR089C, P36165); Phosphatidylglycerophosphatase GEP4, mitochondrial (GEP4, YHR100C, P38812); Taz1p (N1NWI7); Cld1p (N1P9W4); Mitochondrial distribution and morphology protein 35 (MDM35, YKL053C-A, O60200); Mitochondrial distribution and morphology protein 10 (MDM10, YAL010C, P18409); Maintenance of mitochondrial morphology protein 1 (MMM1, YLL006W, P41800); Mitochondrial distribution and morphology protein 34 (MDM34, YGL219C, P53083); Phosphatidate cytidylyltransferase, mitochondrial (TAM41, YGR046W, P53230); Protein UPS1, mitochondrial (UPS1, YLR193C, Q05776); Lysophosphatidic acid:oleoyl-CoA acyltransferase 1 (LOA1, YPR139C, Q06508); Mitochondrial distribution and morphology protein 12 (MDM12, YOL009C, Q92328)

Metabolites:
Coenzyme A; Glycerol 3-phosphate; Pyrophosphate; LPA(16:0/0:0); Cytidine triphosphate; Palmityl-CoA; Dihydroxyacetone phosphate; Cytidine monophosphate; NADPH; NADP; hexadec-2-enoyl-CoA; palmitoyl-CoA; hydron; water; phosphate; PA(16:0/16:1(9Z)); CL(12:0/14:1(9Z)/14:1(11Z)/26:1(9Z)); 1-MLCL(0:0/16:0/16:0/16:0); 2-MLCL(16:0/16:0/16:0/0:0); CDP-DG(12:0/14:1(9Z)); CDP-DG(14:1(11Z)/26:1(9Z)); PA(12:0/14:1(9Z)); PGP(16:0/16:0); PG(16:0/16:0); Glycerone phosphate

Pathway: Cardiolipin Biosynthesis CL(12:0/14:1(9Z)/14:1(11Z)/26:1(9Z)) (PW006591)